Pathway: Metabolic pathways - Streptomyces decoyicus (part 4 of 9)
KEGG pathway sdw01100
Organism: Streptomyces decoyicus (Prokaryotes > Bacteria > Actinomycetota > Streptomyces)
The steps and any description are KEGG's general ones. This genome's genes are matched to them by orthology.

## Methionine biosynthesis, aspartate => homoserine => methionine (module M00017, partly present)
(8) L-Cystathionine <=> L-Homocysteine. L-Cystathionine + H2O <=> L-Homocysteine + Ammonia + Pyruvate (R01286, EC 4.4.1.13). Catalysed by cysteine-S-conjugate beta-lyase: K7C20_03010.
(9) L-Homocysteine <=> L-Methionine. 5-Methyltetrahydrofolate + L-Homocysteine <=> Tetrahydrofolate + L-Methionine (R00946, EC 2.1.1.13). Catalysed by 5-methyltetrahydrofolate--homocysteine methyltransferase: metH (K7C20_07115), metH (K7C20_32515). Alternatively: 5-Methyltetrahydropteroyltri-L-glutamate + L-Homocysteine <=> Tetrahydropteroyltri-L-glutamate + L-Methionine (R04405, EC 2.1.1.14). Catalysed by 5-methyltetrahydropteroyltriglutamate--homocysteine methyltransferase: metE (K7C20_29025).

## Heme biosynthesis, plants and bacteria, glutamate => heme (module M00121, partly present)
(1) L-Glutamate <=> L-Glutamyl-tRNA(Glu). tRNA(Glu) + L-Glutamate + ATP <=> L-Glutamyl-tRNA(Glu) + Diphosphate + AMP (R05578, EC 6.1.1.17). Catalysed by glutamyl-tRNA synthetase: gltX (K7C20_26270).
(2) L-Glutamyl-tRNA(Glu) <=> (S)-4-Amino-5-oxopentanoate. Reaction R04109 (K7C20_17340), as in step 1 of module M00926.
(3) (S)-4-Amino-5-oxopentanoate <=> 5-Aminolevulinate. Reaction R02272 (hemL), as in step 2 of module M00926.
(4) 5-Aminolevulinate <=> Porphobilinogen. Reaction R00036 (hemB), as in step 3 of module M00926.
(5) Porphobilinogen <=> Hydroxymethylbilane. Reaction R00084 (hemC), as in step 4 of module M00926.
(6) Hydroxymethylbilane <=> Uroporphyrinogen III. Reaction R03165 (K7C20_14110, K7C20_17330), as in step 5 of module M00926.
(7) Uroporphyrinogen III <=> Coproporphyrinogen III. Reaction R03197 (hemE), as in step 6 of module M00926.
(8) Coproporphyrinogen III <=> Protoporphyrinogen IX. Reaction R03220 or R06895. No gene is listed for this step.
(9) Protoporphyrinogen IX <=> Protoporphyrin. Protoporphyrinogen IX + 3 Oxygen <=> Protoporphyrin + 3 Hydrogen peroxide (R03222, EC 1.3.3.4). Catalysed by protoporphyrinogen/coproporphyrinogen III oxidase: hemG.
(10) Protoporphyrin <=> Heme. Protoporphyrin + Fe2+ <=> Heme + 2 H+ (R00310, EC 4.98.1.1). Catalysed by protoporphyrin/coproporphyrin ferrochelatase: K7C20_27650.

## Lysine degradation, bacteria, L-lysine => glutarate => succinate/acetyl-CoA (module M00957, partly present)
(1) L-Lysine <=> 5-Aminopentanamide. L-Lysine + Oxygen <=> 5-Aminopentanamide + CO2 + H2O (R00449, EC 1.13.12.2). Catalysed by lysine 2-monooxygenase: K7C20_06045.
(2) 5-Aminopentanamide <=> 5-Aminopentanoate. 5-Aminopentanamide + H2O <=> 5-Aminopentanoate + Ammonia (R02273, EC 3.5.1.30). Catalysed by 5-aminopentanamidase: K7C20_06050.
(3) 5-Aminopentanoate <=> 5-Oxopentanoate. 5-Aminopentanoate + 2-Oxoglutarate <=> 5-Oxopentanoate + L-Glutamate (R02274, EC 2.6.1.48). Catalysed by 4-aminobutyrate aminotransferase / (S)-3-amino-2-methylpropionate transaminase / 5-aminovalerate transaminase: gabT.
(4) 5-Oxopentanoate <=> Glutarate. 5-Oxopentanoate + NAD+ + H2O <=> Glutarate + NADH + H+ (R02401, EC 1.2.1.20). Catalysed by succinate-semialdehyde dehydrogenase / glutarate-semialdehyde dehydrogenase: K7C20_18295, K7C20_22505, K7C20_31295.
(5) Glutarate + 2-Oxoglutarate <=> (S)-2-Hydroxyglutarate + Succinate. Reaction R12216. No gene is listed for this step.
(6) (S)-2-Hydroxyglutarate <=> 2-Oxoglutarate. (S)-2-Hydroxyglutarate + Quinone <=> 2-Oxoglutarate + Hydroquinone (R12217, EC 1.1.5.13). Catalysed by (S)-2-hydroxyglutarate dehydrogenase: lhgO (K7C20_17470).
(7) From the product of step 4: Glutarate <=> Glutaryl-CoA. Reaction R13035. No gene is listed for this step.
(8) Glutaryl-CoA <=> Crotonoyl-CoA. Glutaryl-CoA + Electron-transferring flavoprotein <=> Crotonoyl-CoA + Reduced electron-transferring flavoprotein + CO2 (R02488, EC 1.3.8.6). Catalysed by glutaryl-CoA dehydrogenase: K7C20_08165, K7C20_31700.
(9) Crotonoyl-CoA <=> (S)-3-Hydroxybutanoyl-CoA. Reaction R03026 (K7C20_25740, K7C20_11355, K7C20_30805), as in step 26 of module M00087.
(10) (S)-3-Hydroxybutanoyl-CoA <=> Acetoacetyl-CoA. Reaction R01975 (K7C20_30805), as in step 27 of module M00087.
(11) Acetoacetyl-CoA <=> Acetyl-CoA. Reaction R00238 (K7C20_03235, K7C20_04565, K7C20_11180, K7C20_14805, K7C20_14880, K7C20_25465, K7C20_30800, K7C20_11085, K7C20_28485), as in step 28 of module M00087.

## Riboflavin biosynthesis, plants and bacteria, GTP => riboflavin/FMN/FAD (module M00125, partly present)
(1) GTP <=> 2,5-Diamino-6-(5-phospho-D-ribosylamino)pyrimidin-4(3H)-one. GTP + 4 H2O <=> Formate + 2,5-Diamino-6-(5-phospho-D-ribosylamino)pyrimidin-4(3H)-one + 2 Orthophosphate (R00425, EC 3.5.4.25). Catalysed by GTP cyclohydrolase II: ribA (K7C20_03850); 3,4-dihydroxy 2-butanone 4-phosphate synthase / GTP cyclohydrolase II: ribA (K7C20_03850), K7C20_05985.
(2) 2,5-Diamino-6-(5-phospho-D-ribosylamino)pyrimidin-4(3H)-one <=> 5-Amino-6-(5'-phosphoribosylamino)uracil. 2,5-Diamino-6-(5-phospho-D-ribosylamino)pyrimidin-4(3H)-one + H2O <=> 5-Amino-6-(5'-phosphoribosylamino)uracil + Ammonia (R03459, EC 3.5.4.26). Catalysed by diaminohydroxyphosphoribosylaminopyrimidine deaminase / 5-amino-6-(5-phosphoribosylamino)uracil reductase: ribD (K7C20_06000).
(3) 5-Amino-6-(5'-phosphoribosylamino)uracil <=> 5-Amino-6-(5'-phospho-D-ribitylamino)uracil. 5-Amino-6-(5'-phospho-D-ribitylamino)uracil + NADP+ <=> 5-Amino-6-(5'-phosphoribosylamino)uracil + NADPH + H+ (R03458, EC 1.1.1.193). Catalysed by diaminohydroxyphosphoribosylaminopyrimidine deaminase / 5-amino-6-(5-phosphoribosylamino)uracil reductase: ribD.
(4) 5-Amino-6-(5'-phospho-D-ribitylamino)uracil <=> 5-Amino-6-(1-D-ribitylamino)uracil. Reaction R07280. No gene is listed for this step.
(5) New starting compound: D-Ribulose 5-phosphate <=> L-3,4-Dihydroxybutan-2-one 4-phosphate. D-Ribulose 5-phosphate <=> L-3,4-Dihydroxybutan-2-one 4-phosphate + Formate (R07281, EC 4.1.99.12). Catalysed by 3,4-dihydroxy 2-butanone 4-phosphate synthase / GTP cyclohydrolase II: ribA, K7C20_05985.
(6) 5-Amino-6-(1-D-ribitylamino)uracil + L-3,4-Dihydroxybutan-2-one 4-phosphate <=> 6,7-Dimethyl-8-(D-ribityl)lumazine. 5-Amino-6-(1-D-ribitylamino)uracil + L-3,4-Dihydroxybutan-2-one 4-phosphate <=> 6,7-Dimethyl-8-(D-ribityl)lumazine + 2 H2O + Orthophosphate (R04457, EC 2.5.1.78). Catalysed by 6,7-dimethyl-8-ribityllumazine synthase: ribH (K7C20_05980).
(7) 6,7-Dimethyl-8-(D-ribityl)lumazine <=> Riboflavin. 2 6,7-Dimethyl-8-(D-ribityl)lumazine <=> Riboflavin + 5-Amino-6-(1-D-ribitylamino)uracil (R00066, EC 2.5.1.9). Catalysed by riboflavin synthase: K7C20_05995.
(8) Riboflavin <=> FMN. ATP + Riboflavin <=> ADP + FMN (R00549, EC 2.7.1.26). Catalysed by riboflavin kinase / FMN adenylyltransferase: K7C20_26900.
(9) FMN <=> FAD. ATP + FMN <=> Diphosphate + FAD (R00161, EC 2.7.7.2). Catalysed by riboflavin kinase / FMN adenylyltransferase: K7C20_26900.

## Leucine degradation, leucine => acetoacetate + acetyl-CoA (module M00036, partly present)
(1) L-Leucine <=> 4-Methyl-2-oxopentanoate. L-Leucine + 2-Oxoglutarate <=> 4-Methyl-2-oxopentanoate + L-Glutamate (R01090, EC 2.6.1.42). Catalysed by branched-chain amino acid aminotransferase: K7C20_06490, K7C20_26135.
(2) 4-Methyl-2-oxopentanoate + Enzyme N6-(lipoyl)lysine => [Dihydrolipoyllysine-residue (2-methylpropanoyl)transferase] S-(3-methylbutanoyl)dihydrolipoyllysine. 4-Methyl-2-oxopentanoate + Thiamin diphosphate <=> 3-Methyl-1-hydroxybutyl-ThPP + CO2 (R07601, EC 1.2.4.4). Catalysed by 2-oxoisovalerate dehydrogenase E1 component subunit alpha: pdhA (K7C20_18695), pdhA (K7C20_18765); 2-oxoisovalerate dehydrogenase E1 component subunit beta: K7C20_18690, K7C20_18760. Then: 3-Methyl-1-hydroxybutyl-ThPP + Enzyme N6-(lipoyl)lysine <=> [Dihydrolipoyllysine-residue (2-methylpropanoyl)transferase] S-(3-methylbutanoyl)dihydrolipoyllysine + Thiamin diphosphate (R07602, EC 1.2.4.4). Catalysed by 2-oxoisovalerate dehydrogenase E1 component subunit alpha: pdhA; 2-oxoisovalerate dehydrogenase E1 component subunit beta: K7C20_18690, K7C20_18760.
(3) [Dihydrolipoyllysine-residue (2-methylpropanoyl)transferase] S-(3-methylbutanoyl)dihydrolipoyllysine <=> 3-Methylbutanoyl-CoA + Enzyme N6-(dihydrolipoyl)lysine. 3-Methylbutanoyl-CoA + Enzyme N6-(dihydrolipoyl)lysine <=> CoA + [Dihydrolipoyllysine-residue (2-methylpropanoyl)transferase] S-(3-methylbutanoyl)dihydrolipoyllysine (R04097, EC 2.3.1.168). Catalysed by 2-oxoisovalerate dehydrogenase E2 component (dihydrolipoyl transacylase): K7C20_18685, K7C20_18755.
(4) Enzyme N6-(dihydrolipoyl)lysine <=> Enzyme N6-(lipoyl)lysine. Reaction R07618 (lpdA), as in step 6 of module M00009.
(5) From the product of step 3: 3-Methylbutanoyl-CoA <=> 3-Methylcrotonyl-CoA. 3-Methylbutanoyl-CoA + FAD <=> 3-Methylcrotonyl-CoA + FADH2 (R04095, EC 1.3.8.7). Catalysed by acyl-CoA dehydrogenase: K7C20_07400, K7C20_28285, K7C20_33050.
(6) 3-Methylcrotonyl-CoA <=> 3-Methylglutaconyl-CoA. ATP + 3-Methylcrotonyl-CoA + HCO3- <=> ADP + Orthophosphate + 3-Methylglutaconyl-CoA (R04138, EC 6.4.1.4). Catalysed by 3-methylcrotonyl-CoA carboxylase alpha subunit: K7C20_13290; 3-methylcrotonyl-CoA carboxylase beta subunit: K7C20_13285.
(7) 3-Methylglutaconyl-CoA <=> (S)-3-Hydroxy-3-methylglutaryl-CoA. Reaction R02085. No gene is listed for this step.
(8) (S)-3-Hydroxy-3-methylglutaryl-CoA <=> Acetoacetate. (S)-3-Hydroxy-3-methylglutaryl-CoA <=> Acetyl-CoA + Acetoacetate (R01360, EC 4.1.3.4). Catalysed by hydroxymethylglutaryl-CoA lyase: K7C20_13295.

## Phenylacetate degradation, phenylaxetate => acetyl-CoA/succinyl-CoA (module M00878, partly present)
(1) Phenylacetic acid <=> Phenylacetyl-CoA. ATP + Phenylacetic acid + CoA <=> AMP + Diphosphate + Phenylacetyl-CoA (R02539, EC 6.2.1.30). Catalysed by phenylacetate-CoA ligase: paaF (K7C20_04600), K7C20_15005.
(2) Phenylacetyl-CoA <=> 2-(1,2-Epoxy-1,2-dihydrophenyl)acetyl-CoA. Phenylacetyl-CoA + Oxygen + NADPH + H+ <=> 2-(1,2-Epoxy-1,2-dihydrophenyl)acetyl-CoA + H2O + NADP+ (R09838, EC 1.14.13.149). Catalysed by ring-1,2-phenylacetyl-CoA epoxidase subunit PaaA: paaA (K7C20_18805); ring-1,2-phenylacetyl-CoA epoxidase subunit PaaB: paaB (K7C20_18810); ring-1,2-phenylacetyl-CoA epoxidase subunit PaaC: paaC (K7C20_18815); ring-1,2-phenylacetyl-CoA epoxidase subunit PaaD: paaJ (K7C20_18820); ring-1,2-phenylacetyl-CoA epoxidase subunit PaaE: K7C20_18825.
(3) 2-(1,2-Epoxy-1,2-dihydrophenyl)acetyl-CoA <=> 2-Oxepin-2(3H)-ylideneacetyl-CoA (R09837, EC 5.3.3.18). Catalysed by 2-(1,2-epoxy-1,2-dihydrophenyl)acetyl-CoA isomerase: K7C20_16215, K7C20_24285.
(4) 2-Oxepin-2(3H)-ylideneacetyl-CoA <=> 3-Oxo-5,6-dehydrosuberyl-CoA semialdehyde. Reaction R09836. No gene is listed for this step.
(5) 3-Oxo-5,6-dehydrosuberyl-CoA semialdehyde <=> 3-Oxo-5,6-dehydrosuberyl-CoA. Reaction R09820. No gene is listed for this step.
(6) 3-Oxo-5,6-dehydrosuberyl-CoA <=> 5-Carboxy-2-pentenoyl-CoA. 3-Oxo-5,6-dehydrosuberyl-CoA + CoA <=> 5-Carboxy-2-pentenoyl-CoA + Acetyl-CoA (R09839, EC 2.3.1.223). Catalysed by 2-(1,2-epoxy-1,2-dihydrophenyl)acetyl-CoA isomerase: K7C20_16215, K7C20_24285.
(7) 5-Carboxy-2-pentenoyl-CoA <=> (3S)-3-Hydroxyadipyl-CoA. 5-Carboxy-2-pentenoyl-CoA + H2O <=> (3S)-3-Hydroxyadipyl-CoA (R06942, EC 4.2.1.17). Catalysed by enoyl-CoA hydratase: K7C20_25740; 3-hydroxyacyl-CoA dehydrogenase / enoyl-CoA hydratase / 3-hydroxybutyryl-CoA epimerase: K7C20_30805.
(8) (3S)-3-Hydroxyadipyl-CoA <=> 3-Oxoadipyl-CoA. (3S)-3-Hydroxyadipyl-CoA + NAD+ <=> 3-Oxoadipyl-CoA + NADH + H+ (R06941, EC 1.1.1.157, 1.1.1.35). Catalysed by 3-hydroxybutyryl-CoA dehydrogenase: K7C20_06785, K7C20_18780, K7C20_25395, K7C20_30110; 3-hydroxyacyl-CoA dehydrogenase / enoyl-CoA hydratase / 3-hydroxybutyryl-CoA epimerase: K7C20_30805.
(9) 3-Oxoadipyl-CoA <=> Succinyl-CoA. Succinyl-CoA + Acetyl-CoA <=> CoA + 3-Oxoadipyl-CoA (R00829, EC 2.3.1.16). Catalysed by acetyl-CoA acyltransferase: K7C20_11085, K7C20_28485.

## Shikimate pathway, phosphoenolpyruvate + erythrose-4P => chorismate (module M00022, partly present)
(1) Phosphoenolpyruvate + D-Erythrose 4-phosphate <=> 2-Dehydro-3-deoxy-D-arabino-heptonate 7-phosphate. Phosphoenolpyruvate + D-Erythrose 4-phosphate + H2O <=> 2-Dehydro-3-deoxy-D-arabino-heptonate 7-phosphate + Orthophosphate (R01826, EC 2.5.1.54). Catalysed by 3-deoxy-7-phosphoheptulonate synthase: K7C20_10055, K7C20_27845.
(2) 2-Dehydro-3-deoxy-D-arabino-heptonate 7-phosphate <=> 3-Dehydroquinate. 2-Dehydro-3-deoxy-D-arabino-heptonate 7-phosphate <=> 3-Dehydroquinate + Orthophosphate (R03083, EC 4.2.3.4). Catalysed by 3-dehydroquinate synthase: aroB (K7C20_06225).
(3) 3-Dehydroquinate <=> 3-Dehydroshikimate. 3-Dehydroquinate <=> 3-Dehydroshikimate + H2O (R03084, EC 4.2.1.10). Catalysed by 3-dehydroquinate dehydratase II: aroQ (K7C20_06220).
(4) 3-Dehydroshikimate <=> Shikimate. Reaction R02413. No gene is listed for this step.
(5) Shikimate <=> Shikimate 3-phosphate. ATP + Shikimate <=> ADP + Shikimate 3-phosphate (R02412, EC 2.7.1.71). Catalysed by shikimate kinase: K7C20_06230.
(6) Shikimate 3-phosphate <=> 5-O-(1-Carboxyvinyl)-3-phosphoshikimate. Phosphoenolpyruvate + Shikimate 3-phosphate <=> Orthophosphate + 5-O-(1-Carboxyvinyl)-3-phosphoshikimate (R03460, EC 2.5.1.19). Catalysed by 3-phosphoshikimate 1-carboxyvinyltransferase: aroA (K7C20_24655).
(7) 5-O-(1-Carboxyvinyl)-3-phosphoshikimate <=> Chorismate. 5-O-(1-Carboxyvinyl)-3-phosphoshikimate <=> Chorismate + Orthophosphate (R01714, EC 4.2.3.5). Catalysed by chorismate synthase: aroC (K7C20_06235).

## Formaldehyde assimilation, serine pathway (module M00346, partly present)
(1) Glycine <=> L-Serine. 5,10-Methylenetetrahydrofolate + Glycine + H2O <=> Tetrahydrofolate + L-Serine (R00945, EC 2.1.2.1). Catalysed by glycine hydroxymethyltransferase: K7C20_23030, K7C20_25300, K7C20_25830.
(2) L-Serine <=> Hydroxypyruvate. Reaction R00588. No gene is listed for this step.
(3) Hydroxypyruvate <=> D-Glycerate. Reaction R01388. No gene is listed for this step.
(4) D-Glycerate <=> 2-Phospho-D-glycerate. D-Glycerate + ATP <=> 2-Phospho-D-glycerate + ADP (R08572, EC 2.7.1.165). Catalysed by glycerate 2-kinase: K7C20_30065.
(5) 2-Phospho-D-glycerate <=> Phosphoenolpyruvate. Reaction R00658 (eno), as in step 9 of module M00001.
(6) Phosphoenolpyruvate <=> Oxaloacetate. Reaction R00345 (ppc), as in step 3 of module M00173.
(7) Oxaloacetate <=> (S)-Malate. Reaction R00342 (K7C20_22785), as in step 10 of module M00009.
(8) (S)-Malate <=> L-Malyl-CoA. Reaction R01256. No gene is listed for this step.
(9) L-Malyl-CoA <=> Glyoxylate. Reaction R00473 (K7C20_34930), as in step 5 of module M00012.
(10) Glyoxylate <=> Glycine. Reaction R00588. No gene is listed for this step.

## De novo pyrimidine biosynthesis, glutamine (+ PRPP) => UMP (module M00051, partly present)
(1) L-Glutamine <=> Carbamoyl phosphate. Reaction R00575 (carB, carA), as in step 2 of module M00978.
(2) Carbamoyl phosphate <=> N-Carbamoyl-L-aspartate. Carbamoyl phosphate + L-Aspartate <=> Orthophosphate + N-Carbamoyl-L-aspartate (R01397, EC 2.1.3.2). Catalysed by aspartate carbamoyltransferase catalytic subunit: K7C20_06185.
(3) N-Carbamoyl-L-aspartate <=> (S)-Dihydroorotate. (S)-Dihydroorotate + H2O <=> N-Carbamoyl-L-aspartate (R01993, EC 3.5.2.3). Catalysed by dihydroorotase: K7C20_06180, K7C20_10885.
(4) (S)-Dihydroorotate <=> Orotate. (S)-Dihydroorotate + Quinone <=> Orotate + Hydroquinone (R01868, EC 1.3.5.2). Catalysed by dihydroorotate dehydrogenase: K7C20_06160.
(5) Orotate + 5-Phospho-alpha-D-ribose 1-diphosphate <=> Orotidine 5'-phosphate. Orotidine 5'-phosphate + Diphosphate <=> Orotate + 5-Phospho-alpha-D-ribose 1-diphosphate (R01870, EC 2.4.2.10). Catalysed by orotate phosphoribosyltransferase: pyrE (K7C20_17845).
(6) Orotidine 5'-phosphate <=> UMP. Orotidine 5'-phosphate <=> UMP + CO2 (R00965, EC 4.1.1.23). Catalysed by orotidine-5'-phosphate decarboxylase: pyrF (K7C20_06155).

## F420 biosynthesis, archaea (module M00378, partly present)
(1) 5-Amino-6-(1-D-ribitylamino)uracil <=> 5-Amino-5-(4-hydroxybenzyl)-6-(D-ribitylimino)-5,6-dihydrouracil. 5-Amino-6-(1-D-ribitylamino)uracil + L-Tyrosine + S-Adenosyl-L-methionine <=> 5-Amino-5-(4-hydroxybenzyl)-6-(D-ribitylimino)-5,6-dihydrouracil + Iminoglycine + L-Methionine + 5'-Deoxyadenosine (R12161, EC 2.5.1.147). Catalysed by FO synthase: K7C20_15990.
(2) 5-Amino-5-(4-hydroxybenzyl)-6-(D-ribitylimino)-5,6-dihydrouracil <=> 7,8-Didemethyl-8-hydroxy-5-deazariboflavin. 5-Amino-5-(4-hydroxybenzyl)-6-(D-ribitylimino)-5,6-dihydrouracil + S-Adenosyl-L-methionine <=> 7,8-Didemethyl-8-hydroxy-5-deazariboflavin + Ammonia + L-Methionine + 5'-Deoxyadenosine (R12162, EC 4.3.1.32). Catalysed by FO synthase: K7C20_15990.
(3) New starting compound: (2S)-2-Phospholactate <=> (2S)-Lactyl-2-diphospho-5'-guanosine. (2S)-2-Phospholactate + GTP <=> (2S)-Lactyl-2-diphospho-5'-guanosine + Diphosphate (R09397, EC 2.7.7.68). Catalysed by 2-phospho-L-lactate/phosphoenolpyruvate guanylyltransferase: cofC (K7C20_26345).
(4) (2S)-Lactyl-2-diphospho-5'-guanosine + 7,8-Didemethyl-8-hydroxy-5-deazariboflavin <=> Coenzyme F420-0. 7,8-Didemethyl-8-hydroxy-5-deazariboflavin + (2S)-Lactyl-2-diphospho-5'-guanosine <=> Coenzyme F420-0 + GMP (R09398, EC 2.7.8.28). Catalysed by LPPG:FO 2-phospho-L-lactate transferase: cofD (K7C20_14505).
(5) Coenzyme F420-0 <=> Coenzyme F420-1. Coenzyme F420-0 + GTP + L-Glutamate <=> Coenzyme F420-1 + GDP + Orthophosphate (R09399, EC 6.3.2.31). Catalysed by dehydro coenzyme F420 reductase / coenzyme F420-0:L-glutamate ligase / coenzyme F420-1:gamma-L-glutamate ligase: K7C20_14510.
(6) Coenzyme F420-1 <=> Coenzyme F420. Coenzyme F420-1 + GTP + L-Glutamate <=> Coenzyme F420 + GDP + Orthophosphate (R09400, EC 6.3.2.34). Catalysed by dehydro coenzyme F420 reductase / coenzyme F420-0:L-glutamate ligase / coenzyme F420-1:gamma-L-glutamate ligase: K7C20_14510.

## NAD biosynthesis, tryptophan => quinolinate => NAD (module M00912, partly present)
(1) L-Tryptophan <=> L-Formylkynurenine. L-Tryptophan + Oxygen <=> L-Formylkynurenine (R00678, EC 1.13.11.11). Catalysed by tryptophan 2,3-dioxygenase: K7C20_17825.
(2) L-Formylkynurenine <=> L-Kynurenine. Reaction R01959. No gene is listed for this step.
(3) L-Kynurenine <=> 3-Hydroxy-L-kynurenine. Reaction R01960. No gene is listed for this step.
(4) 3-Hydroxy-L-kynurenine <=> 3-Hydroxyanthranilate. 3-Hydroxy-L-kynurenine + H2O <=> 3-Hydroxyanthranilate + L-Alanine (R02668, EC 3.7.1.3). Catalysed by kynureninase: K7C20_09155, kynU (K7C20_17820).
(5) 3-Hydroxyanthranilate <=> 2-Amino-3-carboxymuconate semialdehyde. Reaction R02665. No gene is listed for this step.
(6) 2-Amino-3-carboxymuconate semialdehyde <=> Quinolinate. Quinolinate + H2O <=> 2-Amino-3-carboxymuconate semialdehyde (R04293). Non-enzymatic.
(7) Quinolinate <=> Nicotinate D-ribonucleotide. Reaction R03348 (nadC), as in step 3 of module M00115.
(8) Nicotinate D-ribonucleotide <=> Deamino-NAD+. Reaction R03005 (nadD), as in step 4 of module M00115.
(9) Deamino-NAD+ <=> NAD+. Reaction R00189 (nadE), as in step 5 of module M00115. Alternatively: Reaction R00257 (K7C20_10640), as in step 5 of module M00115.

## Thiamine biosynthesis, prokaryotes, AIR (+ DXP/glycine) => TMP/TPP (module M00895, partly present)
(1) Sulfur-carrier protein <=> Adenylyl-[sulfur-carrier protein]. Reaction R07459. No gene is listed for this step.
(2) Adenylyl-[sulfur-carrier protein] <=> Thiocarboxy-[sulfur-carrier protein]. Reaction R07461. No gene is listed for this step.
(3) New starting compound: Glycine <=> Iminoglycine. Glycine + Oxygen <=> Iminoglycine + Hydrogen peroxide (R07463, EC 1.4.3.19). Catalysed by glycine oxidase: thiO (K7C20_10015).
(4) 1-Deoxy-D-xylulose 5-phosphate + Iminoglycine + Thiocarboxy-[sulfur-carrier protein] <=> 2-[(2R,5Z)-2-Carboxy-4-methylthiazol-5(2H)-ylidene]ethyl phosphate. 1-Deoxy-D-xylulose 5-phosphate + Iminoglycine + Thiocarboxy-[sulfur-carrier protein] <=> 2-[(2R,5Z)-2-Carboxy-4-methylthiazol-5(2H)-ylidene]ethyl phosphate + Sulfur-carrier protein + 2 H2O (R10247, EC 2.8.1.10). Catalysed by thiazole synthase: K7C20_10025.
(5) 2-[(2R,5Z)-2-Carboxy-4-methylthiazol-5(2H)-ylidene]ethyl phosphate <=> 2-(2-Carboxy-4-methylthiazol-5-yl)ethyl phosphate. Reaction R09977. No gene is listed for this step.
(6) New starting compound: Aminoimidazole ribotide <=> 4-Amino-2-methyl-5-(phosphooxymethyl)pyrimidine. Aminoimidazole ribotide + S-Adenosyl-L-methionine <=> 4-Amino-2-methyl-5-(phosphooxymethyl)pyrimidine + 5'-Deoxyadenosine + L-Methionine + Formate + CO (R03472, EC 4.1.99.17). Catalysed by phosphomethylpyrimidine synthase: thiC (K7C20_19335).
(7) 4-Amino-2-methyl-5-(phosphooxymethyl)pyrimidine <=> 4-Amino-5-hydroxymethyl-2-methylpyrimidine diphosphate. ATP + 4-Amino-2-methyl-5-(phosphooxymethyl)pyrimidine <=> ADP + 4-Amino-5-hydroxymethyl-2-methylpyrimidine diphosphate (R04509, EC 2.7.4.7). Catalysed by hydroxymethylpyrimidine/phosphomethylpyrimidine kinase: thiD (K7C20_26380).
(8) 4-Amino-5-hydroxymethyl-2-methylpyrimidine diphosphate + 2-(2-Carboxy-4-methylthiazol-5-yl)ethyl phosphate <=> Thiamin monophosphate. 4-Amino-5-hydroxymethyl-2-methylpyrimidine diphosphate + 2-(2-Carboxy-4-methylthiazol-5-yl)ethyl phosphate <=> Thiamin monophosphate + Diphosphate + CO2 (R10712, EC 2.5.1.3). Catalysed by thiamine-phosphate pyrophosphorylase: thiE (K7C20_10000).
(9) Thiamin monophosphate <=> Thiamin diphosphate. ATP + Thiamin monophosphate <=> ADP + Thiamin diphosphate (R00617, EC 2.7.4.16). Catalysed by thiamine-monophosphate kinase: K7C20_26375.

## Methylcitrate cycle (module M00982, partly present)
(1) Oxaloacetate + Propanoyl-CoA <=> 2-Methylcitrate. Reaction R00931. No gene is listed for this step.
(2) 2-Methylcitrate <=> 2-Methyl-trans-aconitate. Reaction R11263. No gene is listed for this step.
(3) 2-Methyl-trans-aconitate <=> (Z)-But-2-ene-1,2,3-tricarboxylate. Reaction R11264. No gene is listed for this step.
(4) (Z)-But-2-ene-1,2,3-tricarboxylate <=> (2S,3R)-3-Hydroxybutane-1,2,3-tricarboxylate. (2S,3R)-3-Hydroxybutane-1,2,3-tricarboxylate <=> (Z)-But-2-ene-1,2,3-tricarboxylate + H2O (R04425, EC 4.2.1.99). Catalysed by aconitate hydratase A / 2-methylisocitrate dehydratase: acnA.
(5) (2S,3R)-3-Hydroxybutane-1,2,3-tricarboxylate <=> Succinate. (2S,3R)-3-Hydroxybutane-1,2,3-tricarboxylate <=> Pyruvate + Succinate (R00409, EC 4.1.3.30). Catalysed by isocitrate/methylisocitrate lyase: aceA.
(6) Succinate <=> Fumarate. Reaction R02164 (K7C20_09670, sdhA, K7C20_24095, K7C20_09675, K7C20_23095, K7C20_24090, K7C20_09665, sdhC, K7C20_23105), as in step 8 of module M00009.
(7) Fumarate <=> (S)-Malate. Reaction R01082 (K7C20_23980, K7C20_23940), as in step 9 of module M00009.
(8) (S)-Malate <=> Oxaloacetate. Reaction R00342 (K7C20_22785), as in step 10 of module M00009.

## Pyrimidine degradation, uracil => beta-alanine, thymine => 3-aminoisobutanoate (module M00046, partly present)
(1) Uracil <=> 5,6-Dihydrouracil. Reaction R00978 or R00977. No gene is listed for this step.
(2) 5,6-Dihydrouracil <=> 3-Ureidopropionate. 5,6-Dihydrouracil + H2O <=> 3-Ureidopropionate (R02269, EC 3.5.2.2). Catalysed by dihydropyrimidinase: hydA (K7C20_29925).
(3) 3-Ureidopropionate <=> beta-Alanine. 3-Ureidopropionate + H2O <=> beta-Alanine + CO2 + Ammonia (R00905, EC 3.5.1.6). Catalysed by beta-ureidopropionase: K7C20_29910; beta-ureidopropionase / N-carbamoyl-L-amino-acid hydrolase: K7C20_14680.
(4) New starting compound: Thymine <=> (R)-5,6-Dihydrothymine. Reaction R01415 or R11026. No gene is listed for this step.
(5) (R)-5,6-Dihydrothymine <=> (R)-3-Ureidoisobutyrate. (R)-5,6-Dihydrothymine + H2O <=> (R)-3-Ureidoisobutyrate (R03055, EC 3.5.2.2). Catalysed by dihydropyrimidinase: hydA.
(6) (R)-3-Ureidoisobutyrate <=> (R)-3-Amino-2-methylpropanoate. (R)-3-Ureidoisobutyrate + H2O <=> (R)-3-Amino-2-methylpropanoate + CO2 + Ammonia (R04666, EC 3.5.1.6). Catalysed by beta-ureidopropionase: K7C20_29910; beta-ureidopropionase / N-carbamoyl-L-amino-acid hydrolase: K7C20_14680.

## Tyrosine degradation, tyrosine => homogentisate (module M00044, partly present)
(1) L-Tyrosine <=> 3-(4-Hydroxyphenyl)pyruvate. L-Tyrosine + 2-Oxoglutarate <=> 3-(4-Hydroxyphenyl)pyruvate + L-Glutamate (R00734, EC 2.6.1.1, 2.6.1.9). Catalysed by aspartate aminotransferase: K7C20_16725; histidinol-phosphate aminotransferase: cobC, K7C20_09725, hisC.
(2) 3-(4-Hydroxyphenyl)pyruvate <=> Homogentisate. 3-(4-Hydroxyphenyl)pyruvate + Oxygen <=> Homogentisate + CO2 (R02521, EC 1.13.11.27). Catalysed by 4-hydroxyphenylpyruvate dioxygenase: hppD (K7C20_13925).
(3) Homogentisate <=> 4-Maleylacetoacetate. Homogentisate + Oxygen <=> 4-Maleylacetoacetate (R02519, EC 1.13.11.5). Catalysed by homogentisate 1,2-dioxygenase: hmgA (K7C20_07535).
(4) 4-Maleylacetoacetate <=> 4-Fumarylacetoacetate. Reaction R03181. No gene is listed for this step.
(5) 4-Fumarylacetoacetate <=> Acetoacetate + Fumarate. Acetoacetate + Fumarate <=> 4-Fumarylacetoacetate + H2O (R01364, EC 3.7.1.2). Catalysed by fumarylacetoacetase: fahA (K7C20_16930).

## Trehalose biosynthesis, D-glucose-1P => trehalose (module M00565, partly present)
(1) D-Glucose 1-phosphate <=> ADP-glucose. Reaction R00948. No gene is listed for this step.
(2) ADP-glucose <=> Amylose. Reaction R02421. No gene is listed for this step.
(3) Amylose <=> Starch (R02110, EC 2.4.1.18). Catalysed by 1,4-alpha-glucan branching enzyme: glgB (K7C20_25675).
(4) Starch <=> Maltodextrin. Starch + n H2O <=> (n+1) Maltodextrin (R11261, EC 3.2.1.68). Catalysed by isoamylase: glgX (K7C20_25725), glgX (K7C20_28695).
(5) Maltodextrin <=> 1-alpha-D-[(1->4)-alpha-D-Glucosyl](n-1)-alpha-D-glucopyranoside (R01824, EC 5.4.99.15). Catalysed by (1->4)-alpha-D-glucan 1-alpha-D-glucosylmutase: treY (K7C20_28685).
(6) 1-alpha-D-[(1->4)-alpha-D-Glucosyl](n-1)-alpha-D-glucopyranoside <=> alpha,alpha-Trehalose. 1-alpha-D-[(1->4)-alpha-D-Glucosyl](n-1)-alpha-D-glucopyranoside + H2O <=> alpha,alpha-Trehalose + Maltodextrin (R11256, EC 3.2.1.141). Catalysed by maltooligosyltrehalose trehalohydrolase: treZ (K7C20_28660).

## Fatty acid biosynthesis, initiation (module M00082, partly present)
(1) Acetyl-CoA <=> Malonyl-CoA. ATP + Acetyl-CoA + HCO3- <=> ADP + Orthophosphate + Malonyl-CoA (R00742, EC 6.4.1.2). Catalysed by acetyl-CoA/propionyl-CoA/long-chain acyl-CoA carboxylase, biotin carboxylase, biotin carboxyl carrier protein: K7C20_23390.
(2) Malonyl-CoA <=> Malonyl-[acyl-carrier protein]. Malonyl-CoA + Acyl-carrier protein <=> CoA + Malonyl-[acyl-carrier protein] (R01626, EC 2.3.1.39). Catalysed by [acyl-carrier-protein] S-malonyltransferase: K7C20_11660.
(3) From the substrate of step 1: Acetyl-CoA <=> Acetyl-[acyl-carrier protein]. Reaction R01624. No gene is listed for this step.
(4) Acetyl-[acyl-carrier protein] + Malonyl-[acyl-carrier protein] <=> Acetoacetyl-[acp]. Acetyl-[acyl-carrier protein] + Malonyl-[acyl-carrier protein] <=> Acetoacetyl-[acp] + CO2 + Acyl-carrier protein (R04355, EC 2.3.1.179). Catalysed by 3-oxoacyl-[acyl-carrier-protein] synthase II: K7C20_11675, K7C20_14850, K7C20_18265, K7C20_33590.
- Alternative to steps 3-4: Acetyl-CoA + Malonyl-[acyl-carrier protein] <=> Acetoacetyl-[acp]. Acetyl-CoA + Malonyl-[acyl-carrier protein] <=> Acetoacetyl-[acp] + CoA + CO2 (R10707, EC 2.3.1.180). Catalysed by 3-oxoacyl-[acyl-carrier-protein] synthase III: K7C20_11665, K7C20_24855, K7C20_32690.

## Semi-phosphorylative Entner-Doudoroff pathway, gluconate => glycerate-3P (module M00308, partly present)
(1) D-Gluconic acid <=> 2-Dehydro-3-deoxy-D-gluconate. Reaction R01538. No gene is listed for this step.
(2) 2-Dehydro-3-deoxy-D-gluconate <=> 2-Dehydro-3-deoxy-6-phospho-D-gluconate. ATP + 2-Dehydro-3-deoxy-D-gluconate <=> ADP + 2-Dehydro-3-deoxy-6-phospho-D-gluconate (R01541, EC 2.7.1.45). Catalysed by 2-dehydro-3-deoxygluconokinase: K7C20_23700.
(3) 2-Dehydro-3-deoxy-6-phospho-D-gluconate <=> D-Glyceraldehyde 3-phosphate + Pyruvate (R05605, EC 4.1.2.14). Catalysed by 2-dehydro-3-deoxyphosphogluconate aldolase / (4S)-4-hydroxy-2-oxoglutarate aldolase: eda (K7C20_11015), K7C20_11510, eda (K7C20_29470).
(4) D-Glyceraldehyde 3-phosphate <=> 3-Phospho-D-glyceroyl phosphate. Reaction R01061 (gap, K7C20_27810), as in step 6 of module M00001.
(5) 3-Phospho-D-glyceroyl phosphate <=> 3-Phospho-D-glycerate. Reaction R01512 (K7C20_09125), as in step 7 of module M00001.

## Ketone body biosynthesis, acetyl-CoA => acetoacetate/3-hydroxybutyrate/acetone (module M00088, partly present)
(1) Acetyl-CoA <=> Acetoacetyl-CoA. Reaction R00238 (K7C20_03235, K7C20_04565, K7C20_11180, K7C20_14805, K7C20_14880, K7C20_25465, K7C20_30800, K7C20_11085, K7C20_28485), as in step 28 of module M00087.
(2) Acetoacetyl-CoA + Acetyl-CoA <=> (S)-3-Hydroxy-3-methylglutaryl-CoA. Reaction R01978. No gene is listed for this step.
(3) (S)-3-Hydroxy-3-methylglutaryl-CoA <=> Acetoacetate + Acetyl-CoA. Reaction R01360 (K7C20_13295), as in step 8 of module M00036.
(4) Acetoacetate <=> (R)-3-Hydroxybutanoate. (R)-3-Hydroxybutanoate + NAD+ <=> Acetoacetate + NADH + H+ (R01361, EC 1.1.1.30). Catalysed by 3-hydroxybutyrate dehydrogenase: K7C20_05380.
(5) From the product of step 3: Acetoacetate <=> Acetone. Acetoacetate <=> Acetone + CO2 (R01366, EC 4.1.1.4). Catalysed by acetoacetate decarboxylase: K7C20_31690.

## Molybdenum cofactor biosynthesis, GTP => molybdenum cofactor (module M00880, partly present)
(1) GTP <=> (8S)-3',8-Cyclo-7,8-dihydroguanosine 5'-triphosphate. GTP + S-Adenosyl-L-methionine + Reduced acceptor <=> (8S)-3',8-Cyclo-7,8-dihydroguanosine 5'-triphosphate + 5'-Deoxyadenosine + L-Methionine + Acceptor (R09394, EC 4.1.99.22). Catalysed by GTP 3',8-cyclase: moaA (K7C20_08615).
(2) (8S)-3',8-Cyclo-7,8-dihydroguanosine 5'-triphosphate <=> Precursor Z. (8S)-3',8-Cyclo-7,8-dihydroguanosine 5'-triphosphate + H2O <=> Precursor Z + Diphosphate (R11372, EC 4.6.1.17). Catalysed by cyclic pyranopterin monophosphate synthase: moaC (K7C20_15590).
(3) Precursor Z <=> Molybdopterin. Precursor Z + 2 Thiocarboxy-[sulfur-carrier protein] <=> Molybdopterin + 2 Sulfur-carrier protein (R09395, EC 2.8.1.12). Catalysed by molybdopterin synthase catalytic subunit: K7C20_24570.
(4) Molybdopterin <=> Adenylated molybdopterin. Reaction R09726. No gene is listed for this step.
(5) Adenylated molybdopterin <=> Molybdoenzyme molybdenum cofactor. Adenylated molybdopterin + Molybdate <=> Molybdoenzyme molybdenum cofactor + AMP + H2O (R09735, EC 2.10.1.1). Catalysed by molybdopterin molybdotransferase: K7C20_15595, K7C20_18745.

## Betaine degradation, bacteria, betaine => pyruvate (module M00975, partly present)
(1) Betaine <=> N,N-Dimethylglycine. Reaction R13016. No gene is listed for this step.
(2) N,N-Dimethylglycine <=> Sarcosine. N,N-Dimethylglycine + Tetrahydrofolate + Oxygen <=> Sarcosine + 5,10-Methylenetetrahydrofolate + Hydrogen peroxide (R01564, EC 1.5.3.10). Catalysed by dimethylglycine oxidase: K7C20_03430.
(3) Sarcosine <=> Glycine. Sarcosine + H2O + Oxygen <=> Glycine + Formaldehyde + Hydrogen peroxide (R00610, EC 1.5.3.1). Catalysed by sarcosine oxidase: solA (K7C20_03425).
(4) Glycine <=> L-Serine. Reaction R00945 (K7C20_23030, K7C20_25300, K7C20_25830), as in step 1 of module M00346.
(5) L-Serine <=> Pyruvate. L-Serine <=> Pyruvate + Ammonia (R00220, EC 4.3.1.17, 4.3.1.19). Catalysed by L-serine dehydratase: K7C20_25825; threonine dehydratase: ilvA (K7C20_23585).

## Ergothioneine biosynthesis, bacteria, histidine => ergothioneine (module M01062, partly present)
(1) L-Glutamate + L-Cysteine <=> gamma-L-Glutamyl-L-cysteine. ATP + L-Glutamate + L-Cysteine <=> ADP + Orthophosphate + gamma-L-Glutamyl-L-cysteine (R00894, EC 6.3.2.2). Catalysed by glutamate---cysteine ligase: egtA (K7C20_31605); glutamate---cysteine ligase / carboxylate-amine ligase: K7C20_00195, K7C20_35790, K7C20_37330.
(2) New starting compound: L-Histidine <=> Hercynine. L-Histidine + 3 S-Adenosyl-L-methionine + H+ <=> Hercynine + 3 S-Adenosyl-L-homocysteine (R01169, EC 2.1.1.44). Catalysed by L-histidine Nalpha-methyltransferase: egtD (K7C20_31590).
(3) gamma-L-Glutamyl-L-cysteine + Hercynine <=> gamma-L-Glutamyl-S-(hercyn-2-yl)-L-cysteine S-oxide. Hercynine + gamma-L-Glutamyl-L-cysteine + Oxygen <=> gamma-L-Glutamyl-S-(hercyn-2-yl)-L-cysteine S-oxide + H2O (R11013, EC 1.14.99.50). Catalysed by gamma-glutamyl hercynylcysteine S-oxide synthase: egtB (K7C20_31600).
